A KEGG organism pathway
Organism: Alteromonas mediterranea U7 (Prokaryotes > Bacteria > other Gammaproteobacteria > Alteromonas)
The steps and any description are KEGG's general ones. This genome's genes are matched to them by orthology.

Reaction sequence 1:
1. Phosphatidate => CDP-diacylglycerol. CTP + Phosphatidate <=> Diphosphate + CDP-diacylglycerol (R01799, EC 2.7.7.41). Catalysed by phosphatidate cytidylyltransferase: I876_04830.
2. CDP-diacylglycerol => Phosphatidylserine. CDP-diacylglycerol + L-Serine <=> CMP + Phosphatidylserine (R01800, EC 2.7.8.8). Catalysed by CDP-diacylglycerol---serine O-phosphatidyltransferase: I876_12820.
3. Phosphatidylserine => Phosphatidylethanolamine. Phosphatidylserine <=> Phosphatidylethanolamine + CO2 (R02055, EC 4.1.1.65). Catalysed by phosphatidylserine decarboxylase: psd (I876_02645).

Further reactions:
* Phosphatidylcholine => Phosphatidate. Phosphatidylcholine + H2O <=> Phosphatidate + Choline (R01310, EC 3.1.4.4). Catalysed by phospholipase D1/2: I876_16175.
* 1,2-Diacyl-sn-glycerol => Phosphatidate. ATP + 1,2-Diacyl-sn-glycerol <=> ADP + Phosphatidate (R02240, EC 2.7.1.107). Catalysed by diacylglycerol kinase (ATP): I876_01540, I876_10410; diacylglycerol kinase (ATP): I876_09050.
* Phosphatidylcholine => 1-Acyl-sn-glycero-3-phosphocholine. Phosphatidylcholine + H2O <=> 1-Acyl-sn-glycero-3-phosphocholine + Fatty acid (R01315, EC 3.1.1.4). Catalysed by phospholipase A1/A2: I876_13295; TAG lipase / steryl ester hydrolase / phospholipase A2 / LPA acyltransferase: I876_12515.
* Phosphatidylcholine => 2-Acyl-sn-glycero-3-phosphocholine. Phosphatidylcholine + H2O <=> 2-Acyl-sn-glycero-3-phosphocholine + Fatty acid (R01316, EC 3.1.1.32). Catalysed by phospholipase A1/A2: I876_13295.
* sn-Glycero-3-phosphocholine => sn-Glycerol 3-phosphate + Choline. sn-Glycero-3-phosphocholine + H2O <=> Choline + sn-Glycerol 3-phosphate (R01030, EC 3.1.4.46). Catalysed by glycerophosphoryl diester phosphodiesterase: I876_02635, I876_06040.
* sn-Glycerol 3-phosphate <=> Glycerone phosphate. sn-Glycerol 3-phosphate + NAD+ <=> Glycerone phosphate + NADH + H+ (R00842, EC 1.1.1.94). Catalysed by glycerol-3-phosphate dehydrogenase (NAD(P)+): I876_02600.
* 1-Acyl-sn-glycerol 3-phosphate => Phosphatidate. Phosphatidate + CoA <=> 1-Acyl-sn-glycerol 3-phosphate + Acyl-CoA (R02241, EC 2.3.1.51). Catalysed by 1-acyl-sn-glycerol-3-phosphate acyltransferase: I876_15520; TAG lipase / steryl ester hydrolase / phospholipase A2 / LPA acyltransferase: I876_12515.
* sn-Glycerol 3-phosphate <=> Glycerone phosphate. sn-Glycerol 3-phosphate + NADP+ <=> Glycerone phosphate + NADPH + H+ (R00844, EC 1.1.1.94). Catalysed by glycerol-3-phosphate dehydrogenase (NAD(P)+): I876_02600.
* sn-Glycerol 3-phosphate <=> Glycerone phosphate. sn-Glycerol 3-phosphate + FAD <=> Glycerone phosphate + FADH2 (R00848, EC 1.1.5.3). Catalysed by glycerol-3-phosphate dehydrogenase: glpD (I876_01075).
* sn-Glycerol 3-phosphate => 1-Acyl-sn-glycerol 3-phosphate. sn-Glycerol 3-phosphate + Acyl-CoA <=> 1-Acyl-sn-glycerol 3-phosphate + CoA (R00851, EC 2.3.1.15). Catalysed by glycerol-3-phosphate O-acyltransferase: I876_19165.
* sn-Glycerol 3-phosphate => 1-Acyl-sn-glycerol 3-phosphate. Acyl phosphate + sn-Glycerol 3-phosphate <=> 1-Acyl-sn-glycerol 3-phosphate + Orthophosphate (R12241, EC 2.3.1.275). Catalysed by acyl phosphate:glycerol-3-phosphate acyltransferase: I876_03595.
* Phosphatidylserine => 2-Acyl-sn-glycero-3-phosphoserine. Phosphatidylserine + H2O <=> 2-Acyl-sn-glycero-3-phosphoserine + Fatty acid (R04034, EC 3.1.1.32). Catalysed by phospholipase A1/A2: I876_13295.
* Phosphatidylethanolamine => Phosphatidate. Phosphatidylethanolamine + H2O <=> Ethanolamine + Phosphatidate (R02051, EC 3.1.4.4). Catalysed by phospholipase D1/2: I876_16175.
* Phosphatidylethanolamine => 1-Acyl-sn-glycero-3-phosphoethanolamine. Phosphatidylethanolamine + H2O <=> 1-Acyl-sn-glycero-3-phosphoethanolamine + Fatty acid (R02053, EC 3.1.1.4). Catalysed by phospholipase A1/A2: I876_13295; TAG lipase / steryl ester hydrolase / phospholipase A2 / LPA acyltransferase: I876_12515.
* sn-Glycero-3-phosphoethanolamine => Ethanolamine + sn-Glycerol 3-phosphate. sn-Glycero-3-phosphoethanolamine + H2O <=> Ethanolamine + sn-Glycerol 3-phosphate (R01470, EC 3.1.4.46). Catalysed by glycerophosphoryl diester phosphodiesterase: I876_02635, I876_06040.
* Phosphatidylethanolamine => 2-Acyl-sn-glycero-3-phosphoethanolamine. Phosphatidylethanolamine + H2O <=> 2-Acyl-sn-glycero-3-phosphoethanolamine + Fatty acid (R02054, EC 3.1.1.32). Catalysed by phospholipase A1/A2: I876_13295.
* CDP-diacylglycerol => Phosphatidylglycerophosphate. CDP-diacylglycerol + sn-Glycerol 3-phosphate <=> CMP + Phosphatidylglycerophosphate (R01801, EC 2.7.8.5). Catalysed by CDP-diacylglycerol---glycerol-3-phosphate 3-phosphatidyltransferase: I876_10630.
* Phosphatidylglycerophosphate => Phosphatidylglycerol. Phosphatidylglycerophosphate + H2O <=> Phosphatidylglycerol + Orthophosphate (R02029, EC 3.1.3.27). Catalysed by phosphatidylglycerophosphatase A: I876_12930.

Other genes on the map:
* I876_02585: lysophospholipase L2 [K01048; EC 3.1.1.5]

This pathway is Glycerophospholipid metabolism - Alteromonas mediterranea U7.
KEGG pathway amae00564
Class: Metabolism > Lipid metabolism

Modules complete in this genome:
* Phosphatidylethanolamine (PE) biosynthesis, PA => PS => PE (M00093)
